# Cardiolipin Biosynthesis CL(12:0/20:0/20:0/20:0) (SMP0007178, PW008036)

Organism: Saccharomyces cerevisiae
Category: Metabolite Pathway / Metabolic

## Description
The biosynthesis of cardiolipin (CL) begins in the endoplasmic reticulum. Glycerone phosphate interacts with an NADPH resulting in the release of NADP and glycerol 3-phosphate. Glycerol 3-phosphate reacts with glycerol-3-phosphate O-acyltransferase resulting in the release of 1-acyl-sn-glycerol 3-phosphate (lysophosphatidic acid or LysoPA). The resulting compound reacts with an acyl-CoA via lysophosphatidate acyltransferase, resulting in the release of a phosphatidic acid (PA or 1,2-diacyl-sn-glycerol 3-phosphate). Phosphatidic acid is transported to the mitochondrial outer membrane. Once in, it gets transported into the mitochondrial inner membrane. The phosphatidic acid reacts with cytidine triphosphate through a phosphatidate cytidyltransferase resulting in the release of a CDP-diacylglycerol (CDP-DG). The resulting compound reacts with a glycerol 3-phosphate through a CDP-diacylglycerol-glycerol-3-phosphate 3-phosphatidyltransferase resulting in the release of cytidine monophosphate and phosphatidylglycerophosphate (PGP). PGP reacts with phosphatidylglycerophosphatase GEP4 resulting in the release of phosphatidylglycerol (PG). PG reacts with a CDP-DG through a cardiolipin synthase resulting in the release of CL and cytidine monophosphate. Cardiolipin remodelling begins with the removal of an acyl chain to form 1-monolysocardiolipin (1-MLCL) via the lipase Cld1p. This is followed by the enzyme Taz1p transferring an acyl chain from a phospholipid (e.g. phosphatidylcholine) to reform cardiolipin.

## Proteins
Glycerol-3-phosphate O-acyltransferase 2 (GPT2, P36148); Glycerol-3-phosphate O-acyltransferase 1 (SCT1, P32784); acyl-CoA:lyso-phospholipid acyltransferase (ALE1, Q08548); Probable 1-acyl-sn-glycerol-3-phosphate acyltransferase (SLC1, P33333); Lipase 4 (TGL4, P36165); Lysophosphatidic acid:oleoyl-CoA acyltransferase 1 (LOA1, Q06508); Lipase 5 (TGL5, Q12043); CDP-diacylglycerol--glycerol-3-phosphate 3-phosphatidyltransferase (PGS1, P25578); Phosphatidate cytidylyltransferase, mitochondrial (TAM41, P53230); Phosphatidylglycerophosphatase GEP4, mitochondrial (GEP4, P38812); Protein UPS1, mitochondrial (UPS1, Q05776); Mitochondrial distribution and morphology protein 34 (MDM34, P53083); Phosphatidate cytidylyltransferase (CDS1, P38221); Mitochondrial distribution and morphology protein 35 (MDM35, O60200); Maintenance of mitochondrial morphology protein 1 (MMM1, P41800); Mitochondrial distribution and morphology protein 10 (MDM10, P18409); Mitochondrial distribution and morphology protein 12 (MDM12, Q92328); Cardiolipin synthase (CMP-forming) (CRD1, Q07560); lipase Cldp1 (CENPK1137D_3078, N1P9W4); transacylase Taz1p (CENPK1137D_1833, N1NWI7)

## Metabolites
(2E)-Hexadecenoyl-CoA; 1-MLCL(0:0/12:0/20:0/20:0); 1-palmitoylglycerol 3-phosphate; 2-MLCL(12:0/20:0/20:0/0:0); CDP-DG(12:0/20:0); CDP-DG(20:0/20:0); CL(12:0/20:0/20:0/20:0); Coenzyme A; Cytidine monophosphate; Cytidine triphosphate; Glycerol 3-phosphate; Glycerone phosphate; Hydrogen Ion; NADP; NADPH; PA(12:0/20:0); PG(12:0/20:0); PGP(12:0/20:0); Palmityl-CoA; Phosphate; Pyrophosphate; Water

## Reactions
1. Hydrogen Ion + Glycerone phosphate + NADPH => NADP + Glycerol 3-phosphate
2. (2E)-Hexadecenoyl-CoA + Glycerol 3-phosphate => Coenzyme A + 1-palmitoylglycerol 3-phosphate; catalysed by Glycerol-3-phosphate O-acyltransferase (GPT2, SCT1)
3. Palmityl-CoA + 1-palmitoylglycerol 3-phosphate => Coenzyme A + PA(12:0/20:0); catalysed by oleoyl-CoA: lysophosphatidate acyltransferase (LOA1, ALE1, TGL4, SLC1, TGL5)
4. Transport: PA(12:0/20:0) [Mitochondrial Outer Membrane] => PA(12:0/20:0) [Inner Membrane]; transporter: Ups1/Mdm35p heterodimer (UPS1, MDM35)
5. Transport: PA(12:0/20:0) [Endoplasmic Reticulum] => PA(12:0/20:0) [Mitochondrial Outer Membrane]; transporter: ERMES COMPLEX (MMM1, MDM12, MDM10, MDM34)
6. PA(12:0/20:0) + Cytidine triphosphate + Hydrogen Ion => CDP-DG(12:0/20:0) + Pyrophosphate; catalysed by Phosphatidate cytidylyltransferase (CDS1, TAM41); EC 2.7.7.41
7. CDP-DG(12:0/20:0) + Glycerol 3-phosphate => Cytidine monophosphate + Hydrogen Ion + PGP(12:0/20:0); catalysed by CDP-diacylglycerol--glycerol-3-phosphate 3-phosphatidyltransferase (PGS1); EC 2.7.8.5
8. Water + PGP(12:0/20:0) => Phosphate + PG(12:0/20:0); catalysed by Phosphatidylglycerophosphatase GEP4, mitochondrial (GEP4); EC 3.1.3.27
9. CDP-DG(20:0/20:0) + PG(12:0/20:0) => Cytidine monophosphate + Hydrogen Ion + CL(12:0/20:0/20:0/20:0); catalysed by Cardiolipin synthase (CMP-forming) (CRD1); EC 2.7.8.41
10. CL(12:0/20:0/20:0/20:0) => CL(12:0/20:0/20:0/20:0) (the change is not specified)
11. CL(12:0/20:0/20:0/20:0) => 1-MLCL(0:0/12:0/20:0/20:0); catalysed by lipase Cldp1 (CENPK1137D_3078)
12. 1-MLCL(0:0/12:0/20:0/20:0) => 2-MLCL(12:0/20:0/20:0/0:0)
13. 2-MLCL(12:0/20:0/20:0/0:0) => 2-MLCL(12:0/20:0/20:0/0:0) (the change is not specified)
14. 2-MLCL(12:0/20:0/20:0/0:0) => CL(12:0/20:0/20:0/20:0); catalysed by transacylase Taz1p (CENPK1137D_1833)

## References
PMID 8196651, PMID 7961476, PMID 15210723, PMID 7476212, PMID 8789261, PMID 9169874, PMID 11544256, PMID 8196765, PMID 24374639, PMID 7608137, PMID 1332308, PMID 8972579, PMID 8203164